A KEGG organism pathway
Organism: Bradyrhizobium sp. ORS 285 (Prokaryotes > Bacteria > Alphaproteobacteria > Bradyrhizobium)
Projected from a reference pathway through KEGG orthologs, so not all of it need apply to this organism.

[Reactions]
L-Tryptophan => L-Formylkynurenine. L-Tryptophan + Oxygen <=> L-Formylkynurenine (R00678, EC 1.13.11.11). Catalysed by tryptophan 2,3-dioxygenase: BRAD285_5871.
L-Formylkynurenine => L-Kynurenine. L-Formylkynurenine + H2O <=> Formate + L-Kynurenine (R01959, EC 3.5.1.9). Catalysed by arylformamidase: BRAD285_5870, BRAD285_1001.
3-Hydroxy-L-kynurenine => 3-Hydroxyanthranilate. 3-Hydroxy-L-kynurenine + H2O <=> 3-Hydroxyanthranilate + L-Alanine (R02668, EC 3.7.1.3). Catalysed by kynureninase: BRAD285_5872.
5-Hydroxy-L-tryptophan => Serotonin. 5-Hydroxy-L-tryptophan <=> Serotonin + CO2 (R02701, EC 4.1.1.28). Catalysed by aromatic-L-amino-acid/L-tryptophan decarboxylase: BRAD285_2179.
L-Tryptophan => Tryptamine. L-Tryptophan <=> Tryptamine + CO2 (R00685, EC 4.1.1.105, 4.1.1.28). Catalysed by aromatic-L-amino-acid/L-tryptophan decarboxylase: BRAD285_2179.
3-Hydroxyanthranilate => Cinnavalininate. 2 3-Hydroxyanthranilate + 4 Oxygen <=> Cinnavalininate + 2 Superoxide + 2 Hydrogen peroxide + 2 H+ (R02670, EC 1.11.1.21, 1.11.1.6). Catalysed by catalase: BRAD285_0880; catalase-peroxidase: katG (BRAD285_5734).
Indolepyruvate => Indole-3-acetaldehyde. Indolepyruvate <=> Indole-3-acetaldehyde + CO2 (R01974, EC 4.1.1.74). Catalysed by indolepyruvate decarboxylase: ipdC (BRAD285_7156).
Indole-3-acetaldehyde => Indole-3-acetate. Indole-3-acetaldehyde + NAD+ + H2O <=> Indole-3-acetate + NADH + H+ (R02678, EC 1.2.1.3). Catalysed by aldehyde dehydrogenase (NAD+): xylC (BRAD285_2913), BRAD285_4865, BRAD285_1084, BRAD285_3199, BRAD285_2770.
(Indol-3-yl)acetamide => Indole-3-acetate. (Indol-3-yl)acetamide + H2O <=> Indole-3-acetate + Ammonia (R03096, EC 3.5.1.4). Catalysed by amidase: BRAD285_4817, BRAD285_3307, BRAD285_0417, bam (BRAD285_5173), bam (BRAD285_5527), BRAD285_5580, putative amidase (BRAD285_1520), BRAD285_2388, BRAD285_1861, BRAD285_4345, BRAD285_0392.
3-Indoleacetonitrile => Indole-3-acetate. 3-Indoleacetonitrile + 2 H2O <=> Indole-3-acetate + Ammonia (R03093, EC 3.5.5.1). Catalysed by nitrilase: nitA (BRAD285_4314).
3-Indoleacetonitrile => (Indol-3-yl)acetamide. (Indol-3-yl)acetamide <=> 3-Indoleacetonitrile + H2O (R04020, EC 4.2.1.84). Catalysed by nitrile hydratase subunit alpha: nthA (BRAD285_3527); nitrile hydratase subunit beta: nthB (BRAD285_3526).
L-Formylkynurenine => Formylanthranilate. L-Formylkynurenine + H2O <=> Formylanthranilate + L-Alanine (R03936, EC 3.7.1.3). Catalysed by kynureninase: BRAD285_5872.
Formylanthranilate => Anthranilate. Formylanthranilate + H2O <=> Formate + Anthranilate (R00988, EC 3.5.1.9). Catalysed by arylformamidase: BRAD285_5870, BRAD285_1001.
L-Kynurenine => Anthranilate. L-Kynurenine + H2O <=> Anthranilate + L-Alanine (R00987, EC 3.7.1.3). Catalysed by kynureninase: BRAD285_5872.
3-Hydroxykynurenamine => 4,8-Dihydroxyquinoline. 3-Hydroxykynurenamine + Oxygen <=> 4,8-Dihydroxyquinoline + Ammonia + Hydrogen peroxide (R04907, EC 1.4.3.4). Catalysed by monoamine oxidase: BRAD285_7552, BRAD285_5445.
2-Oxoadipate => Glutaryl-CoA. 2-Oxoadipate + CoA + NAD+ <=> Glutaryl-CoA + CO2 + NADH + H+ (R01933, EC 1.2.1.-). Catalysed by dihydrolipoyl dehydrogenase: lpD (BRAD285_3295), lpd (BRAD285_7233); 2-oxoglutarate dehydrogenase E2 component (dihydrolipoamide succinyltransferase): sucB (BRAD285_7236).
Glutaryl-CoA => Crotonoyl-CoA. Glutaryl-CoA + Electron-transferring flavoprotein <=> Crotonoyl-CoA + Reduced electron-transferring flavoprotein + CO2 (R02488, EC 1.3.8.6). Catalysed by glutaryl-CoA dehydrogenase: gcdH (BRAD285_5119).
Crotonoyl-CoA => (S)-3-Hydroxybutanoyl-CoA. (S)-3-Hydroxybutanoyl-CoA <=> Crotonoyl-CoA + H2O (R03026, EC 4.2.1.17). Catalysed by enoyl-CoA hydratase: BRAD285_4668; 3-hydroxyacyl-CoA dehydrogenase / enoyl-CoA hydratase / 3-hydroxybutyryl-CoA epimerase: BRAD285_6793.
(S)-3-Hydroxybutanoyl-CoA => Acetoacetyl-CoA. (S)-3-Hydroxybutanoyl-CoA + NAD+ <=> Acetoacetyl-CoA + NADH + H+ (R01975, EC 1.1.1.35). Catalysed by 3-hydroxyacyl-CoA dehydrogenase / enoyl-CoA hydratase / 3-hydroxybutyryl-CoA epimerase: BRAD285_6793.
Acetoacetyl-CoA => Acetyl-CoA. 2 Acetyl-CoA <=> CoA + Acetoacetyl-CoA (R00238, EC 2.3.1.9). Catalysed by acetyl-CoA C-acetyltransferase: BRAD285_2854, atoB (BRAD285_2869), phbA (BRAD285_0028), BRAD285_4950, BRAD285_0425, pimB (BRAD285_0484), BRAD285_6794, BRAD285_3090, BRAD285_4775.
5-Hydroxy-N-formylkynurenine => 5-Hydroxykynurenine. 5-Hydroxy-N-formylkynurenine + H2O <=> 5-Hydroxykynurenine + Formate (R04911, EC 3.5.1.9). Catalysed by arylformamidase: BRAD285_5870, BRAD285_1001.
5-Hydroxykynurenine => 5-Hydroxykynurenamine. 5-Hydroxykynurenamine + CO2 <=> 5-Hydroxykynurenine (R04909, EC 4.1.1.28). Catalysed by aromatic-L-amino-acid/L-tryptophan decarboxylase: BRAD285_2179.
5-Hydroxykynurenamine => 4,6-Dihydroxyquinoline. 5-Hydroxykynurenamine + H2O + Oxygen <=> 4,6-Dihydroxyquinoline + Ammonia + Hydrogen peroxide + H2O (R04908, EC 1.4.3.4). Catalysed by monoamine oxidase: BRAD285_7552, BRAD285_5445.
Serotonin => 5-Hydroxyindoleacetaldehyde. Serotonin + H2O + Oxygen <=> 5-Hydroxyindoleacetaldehyde + Ammonia + Hydrogen peroxide (R02908, EC 1.4.3.4). Catalysed by monoamine oxidase: BRAD285_7552, BRAD285_5445.
5-Hydroxyindoleacetaldehyde => 5-Hydroxyindoleacetate. 5-Hydroxyindoleacetaldehyde + NAD+ + H2O <=> 5-Hydroxyindoleacetate + H+ + NADH (R04903, EC 1.2.1.3). Catalysed by aldehyde dehydrogenase (NAD+): xylC, BRAD285_4865, BRAD285_1084, BRAD285_3199, BRAD285_2770.
Tryptamine => Indole-3-acetaldehyde. Tryptamine + H2O + Oxygen <=> Indole-3-acetaldehyde + Ammonia + Hydrogen peroxide (R02173, EC 1.4.3.4). Catalysed by monoamine oxidase: BRAD285_7552, BRAD285_5445.

Name of this pathway: Tryptophan metabolism - Bradyrhizobium sp. ORS 285
KEGG pathway bro00380
Class: Metabolism > Amino acid metabolism
